One subsystem of KBase model GCF_000012005.1, a genome-scale metabolic model of Shigella dysenteriae Sd197: 9 reactions and 16 genes.
The model file names no subsystems; reactions are grouped by the subsystem or pathway that their identifiers have in BiGG, VMH, KEGG or MetaCyc, so a group may be only a fragment of its pathway.

reaction | equation | compartment | EC | gene rule | PMID
Cadmium-translocating P-type ATPase | H2O [cytosol] + ATP [cytosol] + Cd2+ [cytosol] => ADP [cytosol] + Phosphate [cytosol] + H+ [cytosol] + Cd2+ [extracellular space] | several | 3.6.3.3, 3.6.3.46, 3.A.3.-.- | SDY_3620 and SDY_0434 | -
iron (II) transport via ABC system | H2O [cytosol] + ATP [cytosol] + Fe2+ [extracellular space] => ADP [cytosol] + Phosphate [cytosol] + H+ [cytosol] + Fe2+ [cytosol] | several | - | SDY_3667 | -
phosphate-transporting ATPase | H2O [cytosol] + ATP [cytosol] + Phosphate [extracellular space] <=> ADP [cytosol] + 2 Phosphate [cytosol] + H+ [cytosol] | several | 3.6.3.27, 3.A.1.7.-, 7.3.2.1 | SDY_4025 and SDY_4022 and SDY_4024 and SDY_4023 | -
zinc transport via ABC system | H2O [cytosol] + ATP [cytosol] + Zn2+ [extracellular space] => ADP [cytosol] + Phosphate [cytosol] + Zn2+ [cytosol] + H+ [cytosol] | several | 3.A.1.15.-, 7.2.2.s | SDY_1145 and SDY_1146 and SDY_1144 | -
K(+)-importing ATPase | H2O [cytosol] + ATP [cytosol] + K+ [extracellular space] => ADP [cytosol] + Phosphate [cytosol] + H+ [cytosol] + K+ [cytosol] | several | 3.6.3.10, 3.6.3.12, 7.2.2.d | SDY_0631 | -
sulfate-transporting ATPase | H2O [cytosol] + ATP [cytosol] + Sulfate [extracellular space] => ADP [cytosol] + Phosphate [cytosol] + Sulfate [cytosol] + H+ [cytosol] | several | 3.6.3.25 | SDY_2610 or (SDY_2621 and SDY_2619 and SDY_2620 and SDY_2618) | -
ATP phosphohydrolase (ferric-ion-transporting) | H2O [cytosol] + ATP [cytosol] + fe3 [extracellular space] => ADP [cytosol] + Phosphate [cytosol] + H+ [cytosol] + fe3 [cytosol] | several | 3.6.3.30, 7.2.2.e | - | -
Mercury (Hg+2) ABC transporter | H2O [cytosol] + ATP [cytosol] + Hg2+ [cytosol] => ADP [cytosol] + Phosphate [cytosol] + H+ [cytosol] + Hg2+ [extracellular space] | several | - | SDY_3620 and SDY_0434 | -
thiosulfate transport via ABC system | H2O [cytosol] + ATP [cytosol] + H2S2O3 [extracellular space] => ADP [cytosol] + Phosphate [cytosol] + H+ [cytosol] + H2S2O3 [cytosol] | several | 3.6.3.25, 7.3.2.d | SDY_2621 or SDY_2618 | -

Subsystem: Inorganic Ion Transport and Metabolism